Cardiolipin Biosynthesis CL(10:0/a-15:0/17:0/18:2(9Z,11Z)) (SMP0179618)

Organism: Homo sapiens
Category: Metabolic

Summary
Cardiolipin (CL) is an important component of the inner mitochondrial membrane where it constitutes about 20% of the total lipid composition. It is essential for the optimal function of numerous enzymes that are involved in mitochondrial energy metabolism (Wikipedia). Cardiolipin biosynthesis occurs mainly in the mitochondria, but there also exists an alternative synthesis route for CDP-diacylglycerol that takes place in the endoplasmic reticulum. This second route may supplement this pathway. All membrane-localized enzymes are coloured dark green in the image. First, dihydroxyacetone phosphate (or glycerone phosphate) from glycolysis is used by the cytosolic enzyme glycerol-3-phosphate dehydrogenase [NAD(+)] to synthesize sn-glycerol 3-phosphate. Second, the mitochondrial outer membrane enzyme glycerol-3-phosphate acyltransferase esterifies an acyl-group to the sn-1 position of sn-glycerol 3-phosphate to form 1-acyl-sn-glycerol 3-phosphate (lysophosphatidic acid or LPA). Third, the enzyme 1-acyl-sn-glycerol-3-phosphate acyltransferase converts LPA into phosphatidic acid (PA or 1,2-diacyl-sn-glycerol 3-phosphate) by esterifying an acyl-group to the sn-2 position of the glycerol backbone. PA is then transferred to the inner mitochondrial membrane to continue cardiolipin synthesis. Fourth, magnesium-dependent phosphatidate cytidylyltransferase catalyzes the conversion of PA into CDP-diacylglycerol. Fifth, CDP-diacylglycerol--glycerol-3-phosphate 3-phosphatidyltransferase synthesizes phosphatidylglycerophosphate (PGP). Sixth, phosphatidylglycerophosphatase and protein-tyrosine phosphatase dephosphorylates PGP to form phosphatidylglycerol (PG). Last, cardiolipin synthase catalyzes the synthesis of cardiolipin by transferring a phosphatidyl group from a second CDP-diacylglycerol to PG. It requires a divalent metal cation cofactor.

References
PMID 16678169, PMID 21173190, PMID 22409430, PMID 16460752, PMID 24549054, PMID 7772607, PMID 14702039, PMID 17974005